GCF_001406695.1 (pascalaldo/bigg_models_data): Transport (part 2 of 2)
Organism: an organism or community that the file does not name
145 reactions and 174 genes.
The model file names no subsystems; reactions are grouped by the subsystem or pathway that their identifiers have in BiGG, VMH, KEGG or MetaCyc, so a group may be only a fragment of its pathway.

71. L leucine reversible transport via proton symport
   H+ [extracellular space] + L-Leucine [extracellular space] -> H+ [cytosol] + L-Leucine [cytosol]
   Genes: CLOINNGCF_001406695_01615 or CLOINNGCF_001406695_13425 or (CLOINNGCF_001406695_01615 and CLOINNGCF_001406695_01620)

72. Tripeptide transport
   ATP [cytosol] + H2O [cytosol] + Lysine-glutamine-glycine tripeptide [extracellular space] -> ADP [cytosol] + H+ [cytosol] + Lysine-glutamine-glycine tripeptide [cytosol] + Phosphate [cytosol]

73. MALTHPabc
   ATP [cytosol] + H2O [cytosol] + Maltoheptaose [extracellular space] -> ADP [cytosol] + H+ [cytosol] + Maltoheptaose [cytosol] + Phosphate [cytosol]
   Genes: CLOINNGCF_001406695_01605

74. Maltohexaose transport via ABC system
   ATP [cytosol] + H2O [cytosol] + Maltohexaose [extracellular space] -> ADP [cytosol] + H+ [cytosol] + Maltohexaose [cytosol] + Phosphate [cytosol]
   Genes: CLOINNGCF_001406695_01735

75. Maltotriose transport via ABC system, EC 3.6.3
   ATP [cytosol] + H2O [cytosol] + Maltotriose [extracellular space] -> ADP [cytosol] + H+ [cytosol] + Maltotriose [cytosol] + Phosphate [cytosol]
   Genes: CLOINNGCF_001406695_01735

76. Maltose transport via ABC system, EC 3.6.3.19
   ATP [cytosol] + H2O [cytosol] + Maltose [extracellular space] -> ADP [cytosol] + H+ [cytosol] + Maltose [cytosol] + Phosphate [cytosol]
   Genes: CLOINNGCF_001406695_01605 or CLOINNGCF_001406695_01720 or CLOINNGCF_001406695_01735 or (CLOINNGCF_001406695_02005 and CLOINNGCF_001406695_02010 and CLOINNGCF_001406695_15480)

77. Maltose transport via PEP:Pyr PTS
   Maltose [extracellular space] + Phosphoenolpyruvate [cytosol] -> Maltose 6'-phosphate [cytosol] + Pyruvate [cytosol]
   Genes: (CLOINNGCF_001406695_02555 and CLOINNGCF_001406695_04015) or (CLOINNGCF_001406695_07885 and CLOINNGCF_001406695_09395 and CLOINNGCF_001406695_14885) or (CLOINNGCF_001406695_09395 and CLOINNGCF_001406695_12195 and CLOINNGCF_001406695_12895 and CLOINNGCF_001406695_14885)

78. Malate HNa lactate antiporter
   2 H+ [extracellular space] + L-Lactate [cytosol] + L-Malate [extracellular space] + Sodium [cytosol] -> 2 H+ [cytosol] + L-Lactate [extracellular space] + L-Malate [cytosol] + Sodium [extracellular space]
   Genes: CLOINNGCF_001406695_13020

79. MAN1P transport inout via proton symport
   H+ [extracellular space] + D-Mannose 1-phosphate [extracellular space] <-> H+ [cytosol] + D-Mannose 1-phosphate [cytosol]

80. D-mannose transport via PEP:Pyr PTS
   D-Mannose [extracellular space] + Phosphoenolpyruvate [cytosol] -> D-Mannose 6-phosphate [cytosol] + Pyruvate [cytosol]
   Genes: (CLOINNGCF_001406695_05445 and CLOINNGCF_001406695_07735) or (CLOINNGCF_001406695_15385 and CLOINNGCF_001406695_17835) or (CLOINNGCF_001406695_15390 and CLOINNGCF_001406695_17805) or (CLOINNGCF_001406695_02830 and CLOINNGCF_001406695_09395 and CLOINNGCF_001406695_14885) or (CLOINNGCF_001406695_06680 and CLOINNGCF_001406695_20285 and CLOINNGCF_001406695_20290) or (CLOINNGCF_001406695_09395 and CLOINNGCF_001406695_12175 and CLOINNGCF_001406695_14885) or (CLOINNGCF_001406695_09395 and CLOINNGCF_001406695_12180 and CLOINNGCF_001406695_14885) or (CLOINNGCF_001406695_09395 and CLOINNGCF_001406695_12185 and CLOINNGCF_001406695_14885) or (CLOINNGCF_001406695_03060 and CLOINNGCF_001406695_03475 and CLOINNGCF_001406695_12935 and CLOINNGCF_001406695_15080) or (CLOINNGCF_001406695_03160 and CLOINNGCF_001406695_03935 and CLOINNGCF_001406695_13605 and CLOINNGCF_001406695_13610) or (CLOINNGCF_001406695_09395 and CLOINNGCF_001406695_12895 and CLOINNGCF_001406695_14885 and CLOINNGCF_001406695_15390) or (CLOINNGCF_001406695_12260 and CLOINNGCF_001406695_12270 and CLOINNGCF_001406695_12275 and CLOINNGCF_001406695_12280)

81. L-Methionine S-oxide transport via ABC system
   ATP [cytosol] + H2O [cytosol] + L-Methionine Sulfoxide [extracellular space] -> ADP [cytosol] + H+ [cytosol] + L-Methionine Sulfoxide [cytosol] + Phosphate [cytosol]
   Genes: CLOINNGCF_001406695_06565

82. L-Methionine R-oxide transport via ABC system
   ATP [cytosol] + H2O [cytosol] + L-methionine-R-sulfoxide [extracellular space] -> ADP [cytosol] + H+ [cytosol] + L-methionine-R-sulfoxide [cytosol] + Phosphate [cytosol]
   Genes: CLOINNGCF_001406695_06565

83. L methionine R oxide transport via ABC system
   ATP [cytosol] + H2O [cytosol] + L methionine R oxide [extracellular space] -> ADP [cytosol] + H+ [cytosol] + L methionine R oxide [cytosol] + Phosphate [cytosol]
   Genes: CLOINNGCF_001406695_06575 or CLOINNGCF_001406695_16520

84. L methionine S oxide transport via ABC system
   ATP [cytosol] + H2O [cytosol] + L Methionine S oxide [extracellular space] -> ADP [cytosol] + H+ [cytosol] + L Methionine S oxide [cytosol] + Phosphate [cytosol]
   Genes: CLOINNGCF_001406695_06575 or CLOINNGCF_001406695_16520

85. L-methionine transport via ABC system
   ATP [cytosol] + H2O [cytosol] + L-Methionine [extracellular space] -> ADP [cytosol] + H+ [cytosol] + L-Methionine [cytosol] + Phosphate [cytosol]
   Genes: CLOINNGCF_001406695_05515 or CLOINNGCF_001406695_05520 or CLOINNGCF_001406695_06575 or CLOINNGCF_001406695_14940 or CLOINNGCF_001406695_16520 or (CLOINNGCF_001406695_06565 and CLOINNGCF_001406695_14940) or (CLOINNGCF_001406695_06570 and CLOINNGCF_001406695_06575)

86. Magnesium transport in/out via permease (no H+)
   Magnesium [cytosol] <-> Magnesium [extracellular space]
   Genes: CLOINNGCF_001406695_06965 or CLOINNGCF_001406695_09015 or CLOINNGCF_001406695_11065 or CLOINNGCF_001406695_14010 or CLOINNGCF_001406695_16745

87. Mannitol transport via PEP:Pyr PTS
   D-Mannitol [extracellular space] + Phosphoenolpyruvate [cytosol] -> D-Mannitol 1-phosphate [cytosol] + Pyruvate [cytosol]
   Genes: CLOINNGCF_001406695_01345 or (CLOINNGCF_001406695_09395 and CLOINNGCF_001406695_14885) or (CLOINNGCF_001406695_01345 and CLOINNGCF_001406695_09395 and CLOINNGCF_001406695_14885) or (CLOINNGCF_001406695_01350 and CLOINNGCF_001406695_09395 and CLOINNGCF_001406695_14885)

88. Manganese transport via ABC system, EC 3.6.3.35
   ATP [cytosol] + H2O [cytosol] + Manganese [extracellular space] -> ADP [cytosol] + H+ [cytosol] + Manganese [cytosol] + Phosphate [cytosol]
   Genes: CLOINNGCF_001406695_08460 or CLOINNGCF_001406695_14755

89. Molybdate transport via ABC system, EC 3.6.3.29
   ATP [cytosol] + H2O [cytosol] + Molybdate [extracellular space] -> ADP [cytosol] + H+ [cytosol] + Molybdate [cytosol] + Phosphate [cytosol]
   Genes: CLOINNGCF_001406695_01310 or CLOINNGCF_001406695_02260 or CLOINNGCF_001406695_02265 or CLOINNGCF_001406695_05755 or CLOINNGCF_001406695_13670

90. Methanesulfonate transport via ABC system
   ATP [cytosol] + H2O [cytosol] + Methanesulfonate [extracellular space] -> ADP [cytosol] + H+ [cytosol] + Methanesulfonate [cytosol] + Phosphate [cytosol]
   Genes: CLOINNGCF_001406695_12370

91. Sodium proton antiporter (H:NA is 2)
   2 H+ [extracellular space] + Sodium [cytosol] -> 2 H+ [cytosol] + Sodium [extracellular space]
   Genes: CLOINNGCF_001406695_18030

92. Octadecanoate transport via proton symport
   H+ [periplasm] + Octadecanoate (n-C18:0) [periplasm] -> H+ [cytosol] + Octadecanoate (n-C18:0) [cytosol]

93. Phosphate transport via ABC system, EC 3.6.3.27
   ATP [cytosol] + H2O [cytosol] + Phosphate [extracellular space] -> ADP [cytosol] + H+ [cytosol] + 2 Phosphate [cytosol]
   Genes: CLOINNGCF_001406695_03260 or CLOINNGCF_001406695_09570 or CLOINNGCF_001406695_09960 or CLOINNGCF_001406695_09965 or CLOINNGCF_001406695_09970 or (CLOINNGCF_001406695_09955 and CLOINNGCF_001406695_09970)

94. Tripeptide Opp3 transport
   ATP [cytosol] + H2O [cytosol] + Proline-histidine-glutamine tripeptide [extracellular space] -> ADP [cytosol] + H+ [cytosol] + Phosphate [cytosol] + Proline-histidine-glutamine tripeptide [cytosol]
   Genes: CLOINNGCF_001406695_17910

95. L-proline transport via ABC system
   ATP [cytosol] + H2O [cytosol] + L-Proline [extracellular space] -> ADP [cytosol] + H+ [cytosol] + Phosphate [cytosol] + L-Proline [cytosol]
   Genes: CLOINNGCF_001406695_05515 or CLOINNGCF_001406695_05520 or CLOINNGCF_001406695_16520 or (CLOINNGCF_001406695_02595 and CLOINNGCF_001406695_03810) or (CLOINNGCF_001406695_03805 and CLOINNGCF_001406695_03815)

96. Putrescine transport via ABC system, EC 3.6.3.31
   ATP [cytosol] + H2O [cytosol] + Putrescine [extracellular space] -> ADP [cytosol] + H+ [cytosol] + Phosphate [cytosol] + Putrescine [cytosol]
   Genes: CLOINNGCF_001406695_13090 or CLOINNGCF_001406695_17375 or (CLOINNGCF_001406695_13090 and CLOINNGCF_001406695_20525) or (CLOINNGCF_001406695_13670 and CLOINNGCF_001406695_20525) or (CLOINNGCF_001406695_20525 and CLOINNGCF_001406695_20530 and CLOINNGCF_001406695_20535)

97. Riboflavin transport in via proton symport
   H+ [extracellular space] + Riboflavin C17H20N4O6 [extracellular space] -> H+ [cytosol] + Riboflavin C17H20N4O6 [cytosol]
   Genes: CLOINNGCF_001406695_20595 or (CLOINNGCF_001406695_13125 and CLOINNGCF_001406695_13130 and CLOINNGCF_001406695_13135)

98. L-rhamnose transport (ATP-dependent)
   ATP [cytosol] + H2O [cytosol] + L-Rhamnose [extracellular space] -> ADP [cytosol] + H+ [cytosol] + Phosphate [cytosol] + L-Rhamnose [cytosol]
   Genes: CLOINNGCF_001406695_09405 and CLOINNGCF_001406695_09410

99. Salicin transport via PEP:Pyr PTS
   Phosphoenolpyruvate [cytosol] + Salicin [extracellular space] -> Pyruvate [cytosol] + Salicin 6-phosphate [cytosol]
   Genes: CLOINNGCF_001406695_02555 or (CLOINNGCF_001406695_09395 and CLOINNGCF_001406695_14885) or (CLOINNGCF_001406695_09395 and CLOINNGCF_001406695_13155 and CLOINNGCF_001406695_14885)

100. Tripeptide transport
   ATP [cytosol] + H2O [cytosol] + Serine-glutamine-glycine tripeptide [extracellular space] -> ADP [cytosol] + H+ [cytosol] + Phosphate [cytosol] + Serine-glutamine-glycine tripeptide [cytosol]
   Genes: CLOINNGCF_001406695_17910

101. Siderophore Mediated Iron Acquisition: Staphyloferrin A transport via ABC
   ATP [cytosol] + H2O [cytosol] + Iron bound extracellular staphyloferrin B [extracellular space] -> ADP [cytosol] + Fe2+ [cytosol] + H+ [cytosol] + Phosphate [cytosol] + Staphyloferrin B [cytosol]
   Genes: CLOINNGCF_001406695_10585

102. Siderophore Mediated Iron Acquisition: Staphyloferrin B transport via ABC
   ATP [cytosol] + H2O [cytosol] + Iron bound extracellular staphyloferrin A [extracellular space] -> ADP [cytosol] + Fe2+ [cytosol] + H+ [cytosol] + Phosphate [cytosol] + Staphyloferrin A [cytosol]
   Genes: CLOINNGCF_001406695_10585

103. Siderophore Mediated Iron Acquisition: Staphyloferrin A export
   ATP [cytosol] + H2O [cytosol] + Staphyloferrin A [cytosol] -> ADP [cytosol] + H+ [cytosol] + Phosphate [cytosol] + Staphyloferrin A [extracellular space]
   Genes: CLOINNGCF_001406695_10585

104. STFRNAt
   Staphyloferrin A [cytosol] -> Staphyloferrin A [extracellular space]
   Genes: CLOINNGCF_001406695_20560

105. Sulfate transport in via proton symport
   H+ [extracellular space] + Sulfate [extracellular space] -> H+ [cytosol] + Sulfate [cytosol]
   Genes: CLOINNGCF_001406695_07075

106. Spermidine transport via ABC system, EC 3.6.3.31
   ATP [cytosol] + H2O [cytosol] + Spermidine [extracellular space] -> ADP [cytosol] + H+ [cytosol] + Phosphate [cytosol] + Spermidine [cytosol]
   Genes: CLOINNGCF_001406695_17375 or CLOINNGCF_001406695_20525 or CLOINNGCF_001406695_20535 or (CLOINNGCF_001406695_13090 and CLOINNGCF_001406695_20525) or (CLOINNGCF_001406695_13670 and CLOINNGCF_001406695_20525)

107. Sucrose ABC transporter (periplasm)
   ATP [cytosol] + H2O [cytosol] + Sucrose [periplasm] -> ADP [cytosol] + H+ [cytosol] + Phosphate [cytosol] + Sucrose [cytosol]
   Genes: CLOINNGCF_001406695_01605 and CLOINNGCF_001406695_01720

108. Sucrose transport via PEP:Pyr PTS
   Phosphoenolpyruvate [cytosol] + Sucrose [extracellular space] -> Pyruvate [cytosol] + Sucrose 6-phosphate [cytosol]
   Genes: (CLOINNGCF_001406695_09395 and CLOINNGCF_001406695_14885) or (CLOINNGCF_001406695_01470 and CLOINNGCF_001406695_09395 and CLOINNGCF_001406695_14885)

109. Sulfate transport via ABC system, EC 3.6.3.25
   ATP [cytosol] + H2O [cytosol] + Sulfate [extracellular space] -> ADP [cytosol] + H+ [cytosol] + Phosphate [cytosol] + Sulfate [cytosol]
   Genes: CLOINNGCF_001406695_13090 or CLOINNGCF_001406695_13670 or CLOINNGCF_001406695_17375

110. Taurine transport via ABC system, EC 3.6.3.36
   ATP [cytosol] + H2O [cytosol] + Taurine [extracellular space] -> ADP [cytosol] + H+ [cytosol] + Phosphate [cytosol] + Taurine [cytosol]
   Genes: CLOINNGCF_001406695_02595 or CLOINNGCF_001406695_05755 or CLOINNGCF_001406695_12370

111. Trehalose  transport via ABC system
   ATP [cytosol] + H2O [cytosol] + Trehalose [extracellular space] -> ADP [cytosol] + H+ [cytosol] + Phosphate [cytosol] + Trehalose [cytosol]
   Genes: CLOINNGCF_001406695_01605

112. Trehalose transport via PEP:Pyr PTS, EC 2.7.1.69
   Phosphoenolpyruvate [cytosol] + Trehalose [extracellular space] -> Pyruvate [cytosol] + Alpha,alpha'-Trehalose 6-phosphate [cytosol]
   Genes: CLOINNGCF_001406695_09395 and CLOINNGCF_001406695_14885

113. Thiosulfate transport via ABC system, EC 3.6.3.25
   ATP [cytosol] + H2O [cytosol] + Thiosulfate [extracellular space] -> ADP [cytosol] + H+ [cytosol] + Phosphate [cytosol] + Thiosulfate [cytosol]
   Genes: CLOINNGCF_001406695_13670

114. Uracil transport in via proton symport
   H+ [extracellular space] + Uracil [extracellular space] -> H+ [cytosol] + Uracil [cytosol]
   Genes: CLOINNGCF_001406695_07420

115. L-valine transport via ABC system
   ATP [cytosol] + H2O [cytosol] + L-Valine [extracellular space] -> ADP [cytosol] + H+ [cytosol] + Phosphate [cytosol] + L-Valine [cytosol]
   Genes: CLOINNGCF_001406695_05515 or CLOINNGCF_001406695_05520 or CLOINNGCF_001406695_16520 or (CLOINNGCF_001406695_17930 and CLOINNGCF_001406695_17935 and CLOINNGCF_001406695_17940 and CLOINNGCF_001406695_17945 and CLOINNGCF_001406695_17950)

116. L valine reversible transport via proton symport
   H+ [extracellular space] + L-Valine [extracellular space] -> H+ [cytosol] + L-Valine [cytosol]
   Genes: CLOINNGCF_001406695_01615 or CLOINNGCF_001406695_13425 or (CLOINNGCF_001406695_01615 and CLOINNGCF_001406695_01620)

117. Xanthine transport in via proton symport
   H+ [extracellular space] + Xanthine [extracellular space] -> H+ [cytosol] + Xanthine [cytosol]
   Genes: CLOINNGCF_001406695_08440

118. D-xylose transport via ABC system
   ATP [cytosol] + H2O [cytosol] + D-Xylose [extracellular space] -> ADP [cytosol] + H+ [cytosol] + Phosphate [cytosol] + D-Xylose [cytosol]
   Genes: (CLOINNGCF_001406695_10955 and CLOINNGCF_001406695_10965) or (CLOINNGCF_001406695_09405 and CLOINNGCF_001406695_09410 and CLOINNGCF_001406695_09415)

119. D-xylose transport in via proton symport
   H+ [extracellular space] + D-Xylose [extracellular space] -> H+ [cytosol] + D-Xylose [cytosol]
   Genes: CLOINNGCF_001406695_01715

120. Zinc transport via ABC system, EC 3.6.3.5
   ATP [cytosol] + H2O [cytosol] + Zinc [extracellular space] -> ADP [cytosol] + H+ [cytosol] + Phosphate [cytosol] + Zinc [cytosol]
   Genes: CLOINNGCF_001406695_01310 or CLOINNGCF_001406695_06455 or CLOINNGCF_001406695_08980 or CLOINNGCF_001406695_09455 or (CLOINNGCF_001406695_01310 and CLOINNGCF_001406695_09425) or (CLOINNGCF_001406695_06455 and CLOINNGCF_001406695_18690)

121. Facilitated diffusion
   Folate [extracellular space] -> Folate [cytosol]
   Genes: CLOINNGCF_001406695_13125 and CLOINNGCF_001406695_13130 and CLOINNGCF_001406695_13135

122. Acetoin transport via ABC system
   R Acetoin [extracellular space] + ATP [cytosol] + H2O [cytosol] -> R Acetoin [cytosol] + ADP [cytosol] + H+ [cytosol] + Phosphate [cytosol]
   Genes: CLOINNGCF_001406695_11175 or (CLOINNGCF_001406695_07920 and CLOINNGCF_001406695_13705 and CLOINNGCF_001406695_19755)

123. Acetoin efflux  via ABC system
   R Acetoin [cytosol] + ATP [cytosol] + H2O [cytosol] -> R Acetoin [extracellular space] + ADP [cytosol] + H+ [cytosol] + Phosphate [cytosol]
   Genes: CLOINNGCF_001406695_07920 and CLOINNGCF_001406695_13705 and CLOINNGCF_001406695_19755

124. Choline transport via ABC system
   ATP [cytosol] + Choline [extracellular space] + H2O [cytosol] -> ADP [cytosol] + Choline [cytosol] + H+ [cytosol] + Phosphate [cytosol]
   Genes: CLOINNGCF_001406695_19585 or (CLOINNGCF_001406695_03805 and CLOINNGCF_001406695_03815) or (CLOINNGCF_001406695_03805 and CLOINNGCF_001406695_06285) or (CLOINNGCF_001406695_03805 and CLOINNGCF_001406695_19585) or (CLOINNGCF_001406695_03815 and CLOINNGCF_001406695_12720 and CLOINNGCF_001406695_12725)

125. T00114b
   ATP [cytosol] + Choline [cytosol] + H2O [cytosol] -> ADP [cytosol] + Choline [extracellular space] + H+ [cytosol] + Phosphate [cytosol]

126. Cobalt (Co+2) transport via diffusion (extracellular to cytoplasm)
   Co2+ [cytosol] <-> Co2+ [extracellular space]
   Genes: CLOINNGCF_001406695_06965 or CLOINNGCF_001406695_09015 or CLOINNGCF_001406695_16745

127. Cobalt transport via ABC system
   ATP [cytosol] + Co2+ [extracellular space] + H2O [cytosol] -> ADP [cytosol] + Co2+ [cytosol] + H+ [cytosol] + Phosphate [cytosol]
   Genes: (CLOINNGCF_001406695_00575 and CLOINNGCF_001406695_00580) or (CLOINNGCF_001406695_01310 and CLOINNGCF_001406695_09425) or (CLOINNGCF_001406695_13125 and CLOINNGCF_001406695_13130 and CLOINNGCF_001406695_13135)

128. Copper transport via ABC system, EC 3.6.3.4
   ATP [cytosol] + Copper [extracellular space] + H2O [cytosol] -> ADP [cytosol] + Copper [cytosol] + H+ [cytosol] + Phosphate [cytosol]
   Genes: CLOINNGCF_001406695_01860 or CLOINNGCF_001406695_12140

129. Copper export via ATPase, EC 3.6.3.4
   ATP [cytosol] + Copper [cytosol] + H2O [cytosol] -> ADP [cytosol] + Copper [extracellular space] + H+ [cytosol] + Phosphate [cytosol]
   Genes: CLOINNGCF_001406695_12140 or CLOINNGCF_001406695_17445

130. D-methionine transport via ABC system
   ATP [cytosol] + H2O [cytosol] + D-Methionine [extracellular space] -> ADP [cytosol] + H+ [cytosol] + D-Methionine [cytosol] + Phosphate [cytosol]
   Genes: CLOINNGCF_001406695_06575 or CLOINNGCF_001406695_14940 or CLOINNGCF_001406695_16520 or (CLOINNGCF_001406695_06565 and CLOINNGCF_001406695_14940) or (CLOINNGCF_001406695_06565 and CLOINNGCF_001406695_14955) or (CLOINNGCF_001406695_06570 and CLOINNGCF_001406695_06575)

131. Methionine antiporter
   H+ [extracellular space] + D-Methionine [cytosol] -> H+ [cytosol] + D-Methionine [extracellular space]
   Genes: CLOINNGCF_001406695_15000

132. Nickel transport via ABC system, EC 3.6.3.24
   ATP [cytosol] + H2O [cytosol] + Nickel [extracellular space] -> ADP [cytosol] + H+ [cytosol] + Nickel [cytosol] + Phosphate [cytosol]
   Genes: CLOINNGCF_001406695_01310 or CLOINNGCF_001406695_09340 or CLOINNGCF_001406695_14955 or (CLOINNGCF_001406695_01310 and CLOINNGCF_001406695_09425)

133. Nickel transport in/out via permease(noH+)
   Nickel [cytosol] <-> Nickel [extracellular space]
   Genes: CLOINNGCF_001406695_06965

134. D-ribose transport via ABC system, EC 3.6.3.17
   ATP [cytosol] + H2O [cytosol] + D-Ribose [extracellular space] -> ADP [cytosol] + H+ [cytosol] + Phosphate [cytosol] + D-Ribose [cytosol]
   Genes: CLOINNGCF_001406695_01605 or CLOINNGCF_001406695_10965 or CLOINNGCF_001406695_14230 or (CLOINNGCF_001406695_10960 and CLOINNGCF_001406695_10965) or (CLOINNGCF_001406695_10965 and CLOINNGCF_001406695_15465) or (CLOINNGCF_001406695_02005 and CLOINNGCF_001406695_02010 and CLOINNGCF_001406695_15480) or (CLOINNGCF_001406695_10955 and CLOINNGCF_001406695_10965 and CLOINNGCF_001406695_15465)

135. D ribose transport out via ABC system
   ATP [cytosol] + H2O [cytosol] + D-Ribose [cytosol] -> ADP [cytosol] + H+ [cytosol] + Phosphate [cytosol] + D-Ribose [extracellular space]
   Genes: CLOINNGCF_001406695_10965 and CLOINNGCF_001406695_15465

Boundary reactions, extracellular space, both ways: 4-Hydroxy-benzyl alcohol; R Acetoin; Coenzyme A; Chloride.

Boundary reactions, cytosol, both ways: Arsenite; R R 2 3 Butanediol; Hydrogen; Phenylethyl alcohol.

Boundary reactions, extracellular space, leaves the system: Octacosanoyl-CoA.

Boundary reactions, cytosol, leaves the system: Staphyloferrin B.